Cardiolipin Biosynthesis CL(20:4(5Z,8Z,11Z,14Z)/22:6(4Z,7Z,10Z,13Z,16Z,19Z)/22:6(4Z,7Z,10Z,13Z,16Z,19Z)/22:5(7Z,10Z,13Z,16Z,19Z)) (SMP0072228, PW073244)

Organism: Mus musculus
Category: Metabolic

Steps
1. NADH + Dihydroxyacetone phosphate + Hydrogen Ion => NAD + Glycerol 3-phosphate; catalyst: Glycerol-3-phosphate dehydrogenase [NAD(+)], cytoplasmic (Gpd1)
2. Arachidonyl-CoA + Glycerol 3-phosphate => Coenzyme A + LPA(20:4(5Z,8Z,11Z,14Z)/0:0); catalyst: Glycerol-3-phosphate acyltransferase 1, mitochondrial (Gpam)
3. Docosahexaenoyl-CoA + LPA(20:4(5Z,8Z,11Z,14Z)/0:0) => Coenzyme A + PA(20:4(5Z,8Z,11Z,14Z)/22:6(4Z,7Z,10Z,13Z,16Z,19Z)); catalyst: 1-acyl-sn-glycerol-3-phosphate acyltransferase epsilon (Agpat5)
4. Transport: PA(20:4(5Z,8Z,11Z,14Z)/22:6(4Z,7Z,10Z,13Z,16Z,19Z)) [Mitochondrial Outer Membrane] => PA(20:4(5Z,8Z,11Z,14Z)/22:6(4Z,7Z,10Z,13Z,16Z,19Z)) [Mitochondrial Inner Membrane]
5. Cytidine triphosphate + PA(20:4(5Z,8Z,11Z,14Z)/22:6(4Z,7Z,10Z,13Z,16Z,19Z)) => CDP-DG(20:4(5Z,8Z,11Z,14Z)/22:6(4Z,7Z,10Z,13Z,16Z,19Z)) + Pyrophosphate; catalyst: Phosphatidate cytidylyltransferase 2 (Cds2); EC 2.7.7.41
6. CDP-DG(20:4(5Z,8Z,11Z,14Z)/22:6(4Z,7Z,10Z,13Z,16Z,19Z)) + Glycerol 3-phosphate => PGP(20:4(5Z,8Z,11Z,14Z)/22:6(4Z,7Z,10Z,13Z,16Z,19Z)) + Cytidine monophosphate; catalyst: CDP-diacylglycerol--glycerol-3-phosphate 3-phosphatidyltransferase, mitochondrial (Pgs1); EC 2.7.8.5
7. PGP(20:4(5Z,8Z,11Z,14Z)/22:6(4Z,7Z,10Z,13Z,16Z,19Z)) + Water => PG(20:4(5Z,8Z,11Z,14Z)/22:6(4Z,7Z,10Z,13Z,16Z,19Z)) + Phosphate; catalyst: Phosphatidylglycerophosphatase and protein-tyrosine phosphatase 1 (Ptpmt1)
8. PG(20:4(5Z,8Z,11Z,14Z)/22:6(4Z,7Z,10Z,13Z,16Z,19Z)) + CDP-DG(22:6(4Z,7Z,10Z,13Z,16Z,19Z)/22:5(7Z,10Z,13Z,16Z,19Z)) => Cytidine monophosphate + CL(20:4(5Z,8Z,11Z,14Z)/22:6(4Z,7Z,10Z,13Z,16Z,19Z)/22:6(4Z,7Z,10Z,13Z,16Z,19Z)/22:5(7Z,10Z,13Z,16Z,19Z)); catalyst: Cardiolipin synthase (CMP-forming) (Crls1)

Linked pathways
Glycolysis via Dihydroxyacetone phosphate

Proteins
Glycerol-3-phosphate acyltransferase 1, mitochondrial (Gpam, Q61586); Phosphatidylglycerophosphatase and protein-tyrosine phosphatase 1 (Ptpmt1, Q66GT5); CDP-diacylglycerol--glycerol-3-phosphate 3-phosphatidyltransferase, mitochondrial (Pgs1, Q8BHF7); Phosphatidate cytidylyltransferase 2 (Cds2, Q99L43); 1-acyl-sn-glycerol-3-phosphate acyltransferase epsilon (Agpat5, Q9D1E8); Cardiolipin synthase (CMP-forming) (Crls1, Q80ZM8); Glycerol-3-phosphate dehydrogenase [NAD(+)], cytoplasmic (Gpd1, P13707)

Metabolites
Arachidonyl-CoA; CDP-DG(20:4(5Z,8Z,11Z,14Z)/22:6(4Z,7Z,10Z,13Z,16Z,19Z)); CDP-DG(22:6(4Z,7Z,10Z,13Z,16Z,19Z)/22:5(7Z,10Z,13Z,16Z,19Z)); CL(20:4(5Z,8Z,11Z,14Z)/22:6(4Z,7Z,10Z,13Z,16Z,19Z)/22:6(4Z,7Z,10Z,13Z,16Z,19Z)/22:5(7Z,10Z,13Z,16Z,19Z)); Coenzyme A; Cytidine monophosphate; Cytidine triphosphate; Dihydroxyacetone phosphate; Docosahexaenoyl-CoA; Glycerol 3-phosphate; Hydrogen Ion; LPA(20:4(5Z,8Z,11Z,14Z)/0:0); NAD; NADH; PA(20:4(5Z,8Z,11Z,14Z)/22:6(4Z,7Z,10Z,13Z,16Z,19Z)); PG(20:4(5Z,8Z,11Z,14Z)/22:6(4Z,7Z,10Z,13Z,16Z,19Z)); PGP(20:4(5Z,8Z,11Z,14Z)/22:6(4Z,7Z,10Z,13Z,16Z,19Z)); Phosphate; Pyrophosphate; Water

Description
Cardiolipin (CL) is an important component of the inner mitochondrial membrane where it constitutes about 20% of the total lipid composition. It is essential for the optimal function of numerous enzymes that are involved in mitochondrial energy metabolism (Wikipedia). Cardiolipin biosynthesis occurs mainly in the mitochondria, but there also exists an alternative synthesis route for CDP-diacylglycerol that takes place in the endoplasmic reticulum. This second route may supplement this pathway. All membrane-localized enzymes are coloured dark green in the image. First, dihydroxyacetone phosphate (or glycerone phosphate) from glycolysis is used by the cytosolic enzyme glycerol-3-phosphate dehydrogenase [NAD(+)] to synthesize sn-glycerol 3-phosphate. Second, the mitochondrial outer membrane enzyme glycerol-3-phosphate acyltransferase esterifies an acyl-group to the sn-1 position of sn-glycerol 3-phosphate to form 1-acyl-sn-glycerol 3-phosphate (lysophosphatidic acid or LPA). Third, the enzyme 1-acyl-sn-glycerol-3-phosphate acyltransferase converts LPA into phosphatidic acid (PA or 1,2-diacyl-sn-glycerol 3-phosphate) by esterifying an acyl-group to the sn-2 position of the glycerol backbone. PA is then transferred to the inner mitochondrial membrane to continue cardiolipin synthesis. Fourth, magnesium-dependent phosphatidate cytidylyltransferase catalyzes the conversion of PA into CDP-diacylglycerol. Fifth, CDP-diacylglycerol--glycerol-3-phosphate 3-phosphatidyltransferase synthesizes phosphatidylglycerophosphate (PGP). Sixth, phosphatidylglycerophosphatase and protein-tyrosine phosphatase dephosphorylates PGP to form phosphatidylglycerol (PG). Last, cardiolipin synthase catalyzes the synthesis of cardiolipin by transferring a phosphatidyl group from a second CDP-diacylglycerol to PG. It requires a divalent metal cation cofactor.